One subsystem of Model Exported from COBRA Toolbox (arendma/COMMIT), a genome-scale metabolic model of Chlamydomonas reinhardtii: 21 reactions and 36 genes.

1. 2-hydroxy-3-oxopropionate reductase, EC 1.1.1, 1.1.1.60
   (R)-Glycerate + NAD+ <-> 2-Hydroxy-3-oxopropanoate + H+ + NADH  (mitochondria)
   Genes: Cre11.g467617.t1.1

2. ATP citrate synthase
   ATP + Citrate + CoA -> Acetyl-CoA + ADP + Oxaloacetate + Phosphate  (cytosol)
   Genes: Cre02.g088600.t1.2 and Cre05.g241850.t1.2

3. Arylformamidase, EC 3.5.1.9
   H2O + L-Formylkynurenine -> Formate + H+ + L-Kynurenine  (cytosol)
   Genes: Cre02.g119050.t1.1 or Cre02.g119100.t1.2

4. Formate--tetrahydrofolate ligase
   ATP + Formate + 5,6,7,8-Tetrahydrofolate -> 10-Formyltetrahydrofolate + ADP + Phosphate  (cytosol)
   Genes: Cre13.g566000.t1.2

5. Formyltetrahydrofolate deformylase
   10-Formyltetrahydrofolate + H2O -> Formate + H+ + 5,6,7,8-Tetrahydrofolate  (cytosol)
   Genes: Cre10.g430450.t1.2

6. Formamidase, glyoxysomal, EC 3.5.1.49
   Formamide + H2O -> Formate + Ammonium  (glyoxysome)
   Genes: Cre16.g691750.t1.2

7. Glycerate dehydrogenase
   Glyoxylate + H+ + NADH -> Glycolate + NAD+  (cytosol)
   Genes: Cre06.g295450.t1.2 or Cre01.g019100.t1.2 or Cre06.g278148.t1.1

8. Glycerate dehydrogenase
   H+ + Hydroxypyruvate + NADH -> (R)-Glycerate + NAD+  (cytosol)
   Genes: Cre06.g295450.t1.2 or Cre01.g019100.t1.2 or Cre06.g278148.t1.1

9. Glycerate kinase, EC 2.7.1.31
   ATP + (R)-Glycerate -> 3-Phospho-D-glycerate + ADP + H+  (cytosol)
   Genes: Cre12.g542300.t1.2

10. Isocitrate lyase, EC 4.1.3.1
   Isocitrate -> Glyoxylate + Succinate  (mitochondria)
   Genes: Cre03.g200250.t1.2 or Cre06.g282800.t1.2

11. malate synthase, mitochondrial, EC 2.3.3.9
   Acetyl-CoA + Glyoxylate + H2O -> CoA + H+ + L-Malate  (mitochondria)
   Genes: Cre03.g144807.t1.1

12. Methenyltetrahydrofolate cyclohydrolase, EC 1.5.1.15, 3.5.4.9
   10-Formyltetrahydrofolate + H+ -> H2O + 5,10-Methenyltetrahydrofolate  (glyoxysome)
   Genes: Cre03.g162650.t1.2 or Cre03.g182450.t1.2 or Cre17.g698450.t1.2

13. Phosphoglycolate phosphatase, glyoxysomal, EC 3.1.3.18
   2-Phosphoglycolate + H2O -> Glycolate + Phosphate  (glyoxysome)
   Genes: Cre03.g168700.t1.2

14. (S)-2-hydroxy-acid oxidase
   Glycolate + O2 -> Glyoxylate + Hydrogen peroxide  (glyoxysome)
   Genes: Cre03.g171300.t1.2

15. malate synthase, glyoxysomal
   Acetyl-CoA + Glyoxylate + H2O -> CoA + H+ + L-Malate  (glyoxysome)
   Genes: Cre03.g144807.t1.1

16. Ribulose-bisphosphate carboxylase, EC 1.13.11, 4.1.1.39
   O2 + D-Ribulose 1,5-bisphosphate -> 2-Phosphoglycolate + 3-Phospho-D-glycerate + 2 H+  (chloroplast)
   Genes: (rbcL and Cre02.g120100.t1.2) or (rbcL and Cre02.g120150.t1.2)

17. acetyl-CoA synthetase, EC 6.2.1.1
   Acetate + ATP + CoA -> Acetyl-CoA + AMP + Diphosphate  (cytosol)
   Genes: Cre01.g071662.t1.1

18. malate synthase, chloroplast, EC 2.3.3.9
   Acetyl-CoA + Glyoxylate + H2O -> CoA + H+ + L-Malate  (chloroplast)
   Genes: Cre03.g144807.t1.1

19. (FeFe)-hydrogenase, chloroplast, EC 1.12.7.2, 1.12.99.-
   2 Reduced ferredoxin <-> 2 Oxidized ferredoxin + 2 H+ + H2  (chloroplast)
   Genes: (Cre03.g199800.t1.1 and Cre16.g658400.t1.2) or (Cre09.g396600.t1.1 and Cre16.g658400.t1.2) or (Cre03.g199800.t1.1 and Cre17.g700950.t1.2) or (Cre09.g396600.t1.1 and Cre17.g700950.t1.2) or (Cre03.g199800.t1.1 and Cre03.g183850.t1.2) or (Cre09.g396600.t1.1 and Cre03.g183850.t1.2) or (Cre03.g199800.t1.1 and Cre06.g306350.t1.2) or (Cre09.g396600.t1.1 and Cre06.g306350.t1.2) or (Cre03.g199800.t1.1 and Cre07.g334800.t1.2) or (Cre09.g396600.t1.1 and Cre07.g334800.t1.2) or (Cre03.g199800.t1.1 and Cre07.g334800.t2.1) or (Cre09.g396600.t1.1 and Cre07.g334800.t2.1)

20. (FeFe)-hydrogenase, cytoplasm, EC 1.12.7.2, 1.12.99.-
   2 Reduced ferredoxin <-> 2 Oxidized ferredoxin + 2 H+ + H2  (cytosol)
   Genes: (Cre03.g199800.t1.1 and Cre01.g006100.t1.2) or (Cre09.g396600.t1.1 and Cre01.g006100.t1.2) or (Cre03.g199800.t1.1 and Cre12.g487900.t1.2) or (Cre09.g396600.t1.1 and Cre12.g487900.t1.2) or (Cre03.g199800.t1.1 and Cre06.g291650.t1.2) or (Cre09.g396600.t1.1 and Cre06.g291650.t1.2)

21. (FeFe)-hydrogenase, mitochondria, EC 1.12.7.2, 1.12.99.-
   2 Reduced ferredoxin <-> 2 Oxidized ferredoxin + 2 H+ + H2  (mitochondria)
   Genes: (Cre03.g199800.t1.1 and Cre12.g559950.t1.2) or (Cre09.g396600.t1.1 and Cre12.g559950.t1.2)

Genes: Cre11.g467617.t1.1, Cre02.g088600.t1.2, Cre05.g241850.t1.2, Cre02.g119050.t1.1, Cre02.g119100.t1.2, Cre16.g691750.t1.2, Cre10.g430450.t1.2, Cre13.g566000.t1.2, Cre12.g542300.t1.2, Cre06.g295450.t1.2, Cre01.g019100.t1.2, Cre06.g278148.t1.1, Cre03.g171300.t1.2, Cre03.g200250.t1.2, Cre06.g282800.t1.2, Cre03.g162650.t1.2, Cre03.g182450.t1.2, Cre17.g698450.t1.2, Cre03.g168700.t1.2, rbcL, Cre02.g120100.t1.2, Cre02.g120150.t1.2, Cre01.g071662.t1.1, Cre03.g144807.t1.1, Cre03.g199800.t1.1, Cre16.g658400.t1.2, Cre09.g396600.t1.1, Cre17.g700950.t1.2, Cre03.g183850.t1.2, Cre06.g306350.t1.2, Cre07.g334800.t1.2, Cre07.g334800.t2.1, Cre01.g006100.t1.2, Cre12.g487900.t1.2, Cre06.g291650.t1.2, Cre12.g559950.t1.2

Subsystem: Glyoxylate metabolism